One subsystem of SRR9220233.asm1 (Gibbons-Lab/2021_microbiome_course_data), a genome-scale metabolic model of an organism or community that the file does not name: 4 reactions and 3 genes.
The model file names no subsystems; reactions are grouped by the subsystem or pathway that their identifiers have in BiGG, VMH, KEGG or MetaCyc, so a group may be only a fragment of its pathway.

reaction | equation | compartment | EC | gene rule | PMID
2-dehydro-3-deoxy-phosphogluconate aldolase | 4 Hydroxy 2 oxoglutarate ⇌ Glyoxylate + Pyruvate | cytosol | 4.1.3.16, 4.1.3.42 | - | -
Glyoxylate oxidase | Glyoxylate + H2O + NAD+ → 2 H+ + NADH + Oxalate | cytosol | - | k141_17_144 | -
Serine-glyoxilate aminotransferase | Glyoxylate + L-Serine ⇌ Glycine + Hydroxypyruvate | cytosol | 2.6.1.45 | - | -
(3R)-3-Hydroxybutanoyl-CoA hydro-lyase | (R)-3-Hydroxybutyryl-CoA ⇌ Crotonoyl-CoA + H2O | cytosol | 4.2.1.55 | k141_20_278 or k141_20_279 | -

Subsystem: Glyoxylate and dicarboxylate metabolism